# Cardiolipin Biosynthesis CL(16:1(9Z)/22:5(7Z,10Z,13Z,16Z,19Z)/16:1(9Z)/22:5(7Z,10Z,13Z,16Z,19Z)) (SMP0078050, PW079066)

Organism: Bos taurus
Category: Metabolic

## Description
Cardiolipin (CL) is an important component of the inner mitochondrial membrane where it constitutes about 20% of the total lipid composition. It is essential for the optimal function of numerous enzymes that are involved in mitochondrial energy metabolism. (Wikipedia) Cardiolipin biosynthesis occurs mainly in the mitochondria, but there also exists an alternative synthesis route for CDP-diacylglycerol that takes place in the endoplasmic reticulum. This second route may supplement this pathway. All membrane-localized enzymes are coloured dark green in the image. First, dihydroxyacetone phosphate (or glycerone phosphate) from glycolysis is used by the cytosolic enzyme glycerol-3-phosphate dehydrogenase [NAD(+)] to synthesize sn-glycerol 3-phosphate. Second, the mitochondrial outer membrane enzyme glycerol-3-phosphate acyltransferase esterifies an acyl-group to the sn-1 position of sn-glycerol 3-phosphate to form 1-acyl-sn-glycerol 3-phosphate (lysophosphatidic acid or LPA). Third, the enzyme 1-acyl-sn-glycerol-3-phosphate acyltransferase converts LPA into phosphatidic acid (PA or 1,2-diacyl-sn-glycerol 3-phosphate) by esterifying an acyl-group to the sn-2 position of the glycerol backbone. PA is then transferred to the inner mitochondrial membrane to continue cardiolipin synthesis. Fourth, magnesium-dependent phosphatidate cytidylyltransferase catalyzes the conversion of PA into CDP-diacylglycerol. Fifth, CDP-diacylglycerol--glycerol-3-phosphate 3-phosphatidyltransferase synthesizes phosphatidylglycerophosphate (PGP). Sixth, phosphatidylglycerophosphatase and protein-tyrosine phosphatase dephosphorylates PGP to form phosphatidylglycerol (PG). Last, cardiolipin synthase catalyzes the synthesis of cardiolipin by transferring a phosphatidyl group from a second CDP-diacylglycerol to PG. It requires a divalent metal cation cofactor.

## Proteins
Glycerol-3-phosphate dehydrogenase [NAD(+)], cytoplasmic (GPD1, Q5EA88); Phosphatidate cytidylyltransferase 2 (CDS2, A0JNC1); Dihydroxyacetone phosphate acyltransferase (GNPAT, A4IF87); CDP-diacylglycerol--glycerol-3-phosphate 3-phosphatidyltransferase, mitochondrial (PGS1, Q2KJ28); CRLS1 protein (CRLS1, A5PJS7); Protein tyrosine phosphatase, mitochondrial 1 (PTPMT1, Q2NKZ7); 1-acyl-sn-glycerol-3-phosphate acyltransferase delta (AGPAT4, Q5E9R2)

## Metabolites
CDP-DG(16:1(9Z)/22:5(7Z,10Z,13Z,16Z,19Z)); CL(16:1(9Z)/22:5(7Z,10Z,13Z,16Z,19Z)/16:1(9Z)/22:5(7Z,10Z,13Z,16Z,19Z)); Clupanodonoyl-CoA; Coenzyme A; Cytidine monophosphate; Cytidine triphosphate; Dihydroxyacetone phosphate; Glycerol 3-phosphate; Hydrogen Ion; LPA(16:1(9Z)/0:0); NAD; NADH; PA(16:1(9Z)/22:5(7Z,10Z,13Z,16Z,19Z)); PG(16:1(9Z)/22:5(7Z,10Z,13Z,16Z,19Z)); PGP(16:1(9Z)/22:5(7Z,10Z,13Z,16Z,19Z)); Palmitoleyl-CoA; Phosphate; Pyrophosphate; Water

## Steps
1. NADH + Dihydroxyacetone phosphate + Hydrogen Ion => NAD + Glycerol 3-phosphate; catalysed by Glycerol-3-phosphate dehydrogenase [NAD(+)], cytoplasmic (GPD1)
2. Palmitoleyl-CoA + Glycerol 3-phosphate => Coenzyme A + LPA(16:1(9Z)/0:0); catalysed by Dihydroxyacetone phosphate acyltransferase (GNPAT)
3. Clupanodonoyl-CoA + LPA(16:1(9Z)/0:0) => Coenzyme A + PA(16:1(9Z)/22:5(7Z,10Z,13Z,16Z,19Z)); catalysed by 1-acyl-sn-glycerol-3-phosphate acyltransferase delta (AGPAT4)
4. Transport: PA(16:1(9Z)/22:5(7Z,10Z,13Z,16Z,19Z)) [Mitochondrial Outer Membrane] => PA(16:1(9Z)/22:5(7Z,10Z,13Z,16Z,19Z)) [Mitochondrial Inner Membrane]
5. PA(16:1(9Z)/22:5(7Z,10Z,13Z,16Z,19Z)) + Cytidine triphosphate => Pyrophosphate + CDP-DG(16:1(9Z)/22:5(7Z,10Z,13Z,16Z,19Z)); catalysed by Phosphatidate cytidylyltransferase 2 (CDS2); EC 2.7.7.41
6. Glycerol 3-phosphate + CDP-DG(16:1(9Z)/22:5(7Z,10Z,13Z,16Z,19Z)) => Cytidine monophosphate + PGP(16:1(9Z)/22:5(7Z,10Z,13Z,16Z,19Z)); catalysed by CDP-diacylglycerol--glycerol-3-phosphate 3-phosphatidyltransferase, mitochondrial (PGS1); EC 2.7.8.5
7. PGP(16:1(9Z)/22:5(7Z,10Z,13Z,16Z,19Z)) + Water => PG(16:1(9Z)/22:5(7Z,10Z,13Z,16Z,19Z)) + Phosphate; catalysed by Protein tyrosine phosphatase, mitochondrial 1 (PTPMT1)
8. PG(16:1(9Z)/22:5(7Z,10Z,13Z,16Z,19Z)) + CDP-DG(16:1(9Z)/22:5(7Z,10Z,13Z,16Z,19Z)) => Cytidine monophosphate + CL(16:1(9Z)/22:5(7Z,10Z,13Z,16Z,19Z)/16:1(9Z)/22:5(7Z,10Z,13Z,16Z,19Z)); catalysed by CRLS1 protein (CRLS1)

## Linked pathways
Glycolysis via Dihydroxyacetone phosphate